Lactobacillus rhamnosus strain Lrh10 (Tjmoutinho/Lactobacillus): Taurine and hypotaurine metabolism
Organism: Lacticaseibacillus rhamnosus
3 reactions and 4 genes.
The model file names no subsystems; reactions are grouped by the subsystem or pathway that their identifiers have in BiGG, VMH, KEGG or MetaCyc, so a group may be only a fragment of its pathway.

reaction | equation | compartment | EC | gene rule | PMID
rxn00225_c: ATP:acetate phosphotransferase | ATP + Acetate <-> ADP + Acetylphosphate | cytosol | 2.7.2.1, 2.7.2.15 | 47715_._170_._peg_._1297 or 47715_._170_._peg_._2356 | -
rxn00173_c: acetyl-CoA:phosphate acetyltransferase | Phosphate + Acetyl-CoA <-> CoA + Acetylphosphate | cytosol | 2.3.1.8 | 47715_._170_._peg_._2628 | -
rxn14301_c: L-arginine:taurine amidinotransferase | L-Arginine + Taurine <-> Ornithine + Taurocyamine | cytosol | 2.1.4.1 | 47715_._170_._peg_._2755 | -

Genes: 47715_._170_._peg_._1297, 47715_._170_._peg_._2356, 47715_._170_._peg_._2755, 47715_._170_._peg_._2628